One subsystem of 91891.57 (emmamglass/PATHGENN), a genome-scale metabolic model of Legionella pneumophila subsp. pneumophila: 39 reactions and 32 genes.
The model file names no subsystems; reactions are grouped by the subsystem or pathway that their identifiers have in BiGG, VMH, KEGG or MetaCyc, so a group may be only a fragment of its pathway.
Gene identifiers with a prefix, such as lpp:lpp2184, appear to be sequence matches in KEGG and can belong to other species.

1. (3R)-3-Hydroxypalmitoyl-[acyl-carrier-protein]:NADP+ oxidoreductase, EC 1.1.1.100, 2.3.1.85, 2.3.1.86
   R-3-hydroxypalmitoyl-acyl-carrierprotein- + NADP + 2 H+ <-> 3-oxohexadecanoyl-acp + NADPH  (cytosol)
   Genes: lpp:lpp2184 or mcw:A8L33_07750 or smul:SMUL_3179 or lph:LPV_1511 or fll:EI427_03530 or aalg:AREALGSMS7_02895 or spsy:AZE41_06170 or mesq:C7H62_0378

2. 3-oxoacyl-[acyl-carrier-protein] synthase, EC 2.3.1.179, 2.3.1.180, 2.3.1.41
   Myristoyl-ACP + Malonyl-acyl-carrierprotein- <-> CO2 + 3-oxohexadecanoyl-acp + ACP  (cytosol)
   Genes: lpp:lpp0427 or lpp:lpp0116 or lpo:LPO_0411 or lpp:lpp1352 or plu:plu1885 or lpp:lpp1920 or fjo:Fjoh_4313 or btd:BTI_4282

3. 3-oxo-hexanoyl-[acyl-carrier protein] synthase, EC 2.3.1.179, 2.3.1.180, 2.3.1.41
   Butyryl-ACP + Malonyl-acyl-carrierprotein- <-> CO2 + 3-Oxohexanoyl-[acp] + ACP  (cytosol)
   Genes: lpp:lpp0427 or lpp:lpp0116 or lpo:LPO_0411 or lpp:lpp1352 or plu:plu1885 or lpp:lpp1920 or fjo:Fjoh_4313 or btd:BTI_4282

4. 3-Hydroxyhexanoyl-[Acyl-Carrier Protein] Reductase, EC 1.1.1.100, 2.3.1.85, 2.3.1.86
   D-3-Hydroxyhexanoyl-[acp] + NADP <-> 3-Oxohexanoyl-[acp] + NADPH  (cytosol)
   Genes: lpp:lpp2184 or mcw:A8L33_07750 or smul:SMUL_3179 or lph:LPV_1511 or fll:EI427_03530 or aalg:AREALGSMS7_02895 or spsy:AZE41_06170 or mesq:C7H62_0378

5. 3-oxo-decanoyl-[acyl-carrier protein] synthase, EC 2.3.1.179, 2.3.1.180, 2.3.1.41
   Octanoyl-ACP + Malonyl-acyl-carrierprotein- <-> CO2 + 3-oxodecanoyl-acp + ACP  (cytosol)
   Genes: lpp:lpp0427 or lpp:lpp0116 or lpo:LPO_0411 or lpp:lpp1352 or plu:plu1885 or lpp:lpp1920 or fjo:Fjoh_4313 or btd:BTI_4282

6. (3R)-3-Hydroxydecanoyl-[acyl-carrier-protein]:NADP+ oxidoreductase, EC 1.1.1.100, 2.3.1.85, 2.3.1.86
   (R)-3-Hydroxydecanoyl-[acyl-carrier protein] + NADP <-> 3-oxodecanoyl-acp + NADPH + H+  (cytosol)
   Genes: lpp:lpp2184 or mcw:A8L33_07750 or smul:SMUL_3179 or lph:LPV_1511 or fll:EI427_03530 or aalg:AREALGSMS7_02895 or spsy:AZE41_06170 or mesq:C7H62_0378

7. Beta-Ketoacyl-Acp Synthetase, EC 2.3.1.179, 2.3.1.180, 2.3.1.41
   Dodecanoyl-ACP + Malonyl-acyl-carrierprotein- <-> CO2 + 3-oxotetradecanoyl-acp + ACP  (cytosol)
   Genes: lpp:lpp0427 or lpp:lpp0116 or lpo:LPO_0411 or lpp:lpp1352 or plu:plu1885 or lpp:lpp1920 or fjo:Fjoh_4313 or btd:BTI_4282

8. 3-Oxo-Meristoyl-[Acyl-Carrier Protein] Reductase, EC 1.1.1.100, 2.3.1.85, 2.3.1.86
   NADP + HMA <-> 3-oxotetradecanoyl-acp + NADPH  (cytosol)
   Genes: lpp:lpp2184 or mcw:A8L33_07750 or smul:SMUL_3179 or lph:LPV_1511 or fll:EI427_03530 or aalg:AREALGSMS7_02895 or spsy:AZE41_06170 or mesq:C7H62_0378

9. 3-oxo-octanoyl-[acyl-carrier protein] synthase, EC 2.3.1.179, 2.3.1.180, 2.3.1.41
   Hexanoyl-ACP + H+ + Malonyl-acyl-carrierprotein- <-> CO2 + 3-oxooctanoyl-acp + ACP  (cytosol)
   Genes: lpp:lpp0427 or lpp:lpp0116 or lpo:LPO_0411 or lpp:lpp1352 or plu:plu1885 or lpp:lpp1920 or fjo:Fjoh_4313 or btd:BTI_4282

10. (3R)-3-Hydroxyoctanoyl-[acyl-carrier-protein]:NADP+ oxidoreductase, EC 1.1.1.100, 2.3.1.85, 2.3.1.86
   (R)-3-Hydroxyoctanoyl-[acyl-carrier protein] + NADP <-> 3-oxooctanoyl-acp + NADPH + H+  (cytosol)
   Genes: lpp:lpp2184 or mcw:A8L33_07750 or smul:SMUL_3179 or lph:LPV_1511 or fll:EI427_03530 or aalg:AREALGSMS7_02895 or spsy:AZE41_06170 or mesq:C7H62_0378

11. Acetoacetyl-[Acyl-Carrier Protein] Synthase, EC 2.3.1.179, 2.3.1.180, 2.3.1.41
   Acetyl-ACP + Malonyl-acyl-carrierprotein- <-> CO2 + Acetoacetyl-ACP + ACP  (cytosol)
   Genes: lpp:lpp0427 or lpp:lpp0116 or lpo:LPO_0411 or lpp:lpp1352 or plu:plu1885 or lpp:lpp1920 or fjo:Fjoh_4313 or btd:BTI_4282

12. (3R)-3-Hydroxybutanoyl-[acyl-carrier protein]:NADP+ oxidoreductase, EC 1.1.1.100, 2.3.1.85, 2.3.1.86
   (R)-3-Hydroxybutanoyl-[acyl-carrier protein] + NADP <-> Acetoacetyl-ACP + NADPH  (cytosol)
   Genes: lpp:lpp2184 or mcw:A8L33_07750 or smul:SMUL_3179 or lph:LPV_1511 or fll:EI427_03530 or aalg:AREALGSMS7_02895 or spsy:AZE41_06170 or mesq:C7H62_0378

13. 3-oxo-dodecanoyl-[acyl-carrier protein] synthase, EC 2.3.1.179, 2.3.1.180, 2.3.1.41
   Decanoyl-ACP + Malonyl-acyl-carrierprotein- <-> CO2 + 3-oxododecanoyl-acp + ACP  (cytosol)
   Genes: lpp:lpp0427 or lpp:lpp0116 or lpo:LPO_0411 or lpp:lpp1352 or plu:plu1885 or lpp:lpp1920 or fjo:Fjoh_4313 or btd:BTI_4282

14. 3-Oxo-Dodecanoyl-[Acyl-Carrier Protein] Reductase, EC 1.1.1.100, 2.3.1.85, 2.3.1.86
   D-3-Hydroxydodecanoyl-[acp] + NADP <-> 3-oxododecanoyl-acp + NADPH  (cytosol)
   Genes: lpp:lpp2184 or mcw:A8L33_07750 or smul:SMUL_3179 or lph:LPV_1511 or fll:EI427_03530 or aalg:AREALGSMS7_02895 or spsy:AZE41_06170 or mesq:C7H62_0378

15. 3-Oxoacyl-[Acyl-Carrier-Protein] Synthase Homolog, EC 2.3.1.-, 2.3.1.179, 2.3.1.41
   hexadecanoyl-acp + H+ + Malonyl-acyl-carrierprotein- <-> 3-Oxostearoyl-[acp] + CO2 + ACP  (cytosol)
   Genes: lpp:lpp0427 or lpp:lpp0116 or lpo:LPO_0411 or lpp:lpp1352 or plu:plu1885 or lpp:lpp1920 or fjo:Fjoh_4313 or btd:BTI_4282

16. FabD, EC 2.3.1.39, 2.3.1.85, 2.3.1.86
   H+ + Malonyl-CoA + ACP <-> CoA + Malonyl-acyl-carrierprotein-  (cytosol)
   Genes: lpp:lpp2498 or lpp:lpp1349 or poc:NCTC13071_01766

17. Acyl-Coenzyme A Ligase, EC 6.2.1.3
   Palmitate + ATP + CoA -> Palmitoyl-CoA + PPi + AMP + H+  (cytosol)
   Genes: lpp:lpp2182 or lph:LPV_1276 or lpp:lpp1015 or lpp:lpp1511

18. ACCOACr, EC 6.4.1.2
   ATP + Acetyl-CoA + H2CO3 -> ADP + Phosphate + H+ + Malonyl-CoA  (cytosol)
   Genes: mbf:BHV42_00585 or lpn:lpg0462 or lpn:lpg0785 or lph:LPV_1453 or lpo:LPO_0530

19. C-acyltransferase(decarboxylating, oxoacyl- and enoyl-reducing and, EC 1.3.1.10, 2.3.1.85
   NADP + Myristoyl-ACP <-> (2E)-Tetradecenoyl-[acp] + NADPH + 2 H+  (cytosol)
   Genes: lph:LPV_0452 or lpp:lpp1821

20. Fatty-Acid Synthase, EC 2.3.1.85, 2.3.1.86, 4.2.1.59
   HMA <-> H2O + (2E)-Tetradecenoyl-[acp]  (cytosol)
   Genes: lph:LPV_0612 or lagl:BEN83_06385

21. C-acyltransferase(decarboxylating, oxoacyl- and enoyl-reducing), EC 1.3.1.9, 2.3.1.86
   NAD + Myristoyl-ACP <-> NADH + 2 H+ + (2E)-Tetradecenoyl-[acp]  (cytosol)
   Genes: lpp:lpp1821

22. Fatty-Acid Synthase, EC 2.3.1.85, 2.3.1.86, 4.2.1.58
   (R)-3-Hydroxyoctanoyl-[acyl-carrier protein] <-> H2O + (2E)-Octenoyl-[acp]  (cytosol)
   Genes: lph:LPV_0612 or lagl:BEN83_06385

23. Enoyl-[Acyl-Carrier-Protein] Reductase (Nadph) (N-C8:0), EC 1.3.1.10, 1.3.1.39, 2.3.1.85
   (2E)-Octenoyl-[acp] + NADPH + H+ <-> NADP + Octanoyl-ACP  (cytosol)
   Genes: lph:LPV_0452 or lpp:lpp1821

24. Trans Oct-2-Enoyl-[Acp] Reductase, EC 1.3.1.9, 2.3.1.86
   NAD + Octanoyl-ACP <-> NADH + H+ + (2E)-Octenoyl-[acp]  (cytosol)
   Genes: lpp:lpp1821

25. Fatty-Acid Synthase, EC 2.3.1.85, 2.3.1.86, 4.2.1.58
   D-3-Hydroxyhexanoyl-[acp] <-> H2O + (2E)-Hexenoyl-[acp]  (cytosol)
   Genes: lph:LPV_0612 or lagl:BEN83_06385

26. Enoyl-[Acyl-Carrier-Protein] Reductase (Nadph) (N-C6:0), EC 1.3.1.10, 1.3.1.39, 2.3.1.85
   (2E)-Hexenoyl-[acp] + NADPH + H+ <-> NADP + Hexanoyl-ACP  (cytosol)
   Genes: lph:LPV_0452 or lpp:lpp1821

27. Trans Hex-2-Enoyl-[Acp]-Reductase, EC 1.3.1.9, 2.3.1.86
   NAD + Hexanoyl-ACP <-> NADH + H+ + (2E)-Hexenoyl-[acp]  (cytosol)
   Genes: lpp:lpp1821

28. Fatty-Acid Synthase, EC 2.3.1.85, 2.3.1.86, 4.2.1.58
   (R)-3-Hydroxydecanoyl-[acyl-carrier protein] <-> H2O + H+ + (2E)-Decenoyl-[acp]  (cytosol)
   Genes: lph:LPV_0612 or lagl:BEN83_06385

29. Enoyl-[Acyl-Carrier-Protein] Reductase (Nadph) (N-C10:0), EC 1.3.1.10, 2.3.1.85
   (2E)-Decenoyl-[acp] + NADPH + 2 H+ <-> NADP + Decanoyl-ACP  (cytosol)
   Genes: lph:LPV_0452 or lpp:lpp1821

30. 2enoyl-acp reductase (c10:0), EC 1.3.1.9, 2.3.1.86
   NAD + Decanoyl-ACP <-> NADH + 2 H+ + (2E)-Decenoyl-[acp]  (cytosol)
   Genes: lpp:lpp1821

31. Crotonoyl-[Acyl-Carrier-Protein] Hydratase, EC 4.2.1.58
   (R)-3-Hydroxybutanoyl-[acyl-carrier protein] <-> H2O + But-2-enoyl-[acyl-carrier protein]  (cytosol)
   Genes: lph:LPV_0612 or lagl:BEN83_06385

32. Enoyl-[Acyl-Carrier-Protein] Reductase (Nadph) (N-C4:0), EC 1.3.1.10
   But-2-enoyl-[acyl-carrier protein] + NADPH + 2 H+ <-> NADP + Butyryl-ACP  (cytosol)
   Genes: lph:LPV_0452 or lpp:lpp1821

33. 2enoyl-acp reductase (c4:0), EC 1.3.1.9, 2.3.1.86
   NAD + Butyryl-ACP <-> NADH + 2 H+ + But-2-enoyl-[acyl-carrier protein]  (cytosol)
   Genes: lpp:lpp1821

34. Fatty-Acid Synthase, EC 2.3.1.85, 2.3.1.86, 4.2.1.58
   D-3-Hydroxydodecanoyl-[acp] <-> H2O + (2E)-Dodecenoyl-[acp]  (cytosol)
   Genes: lph:LPV_0612 or lagl:BEN83_06385

35. Enoyl-[Acyl-Carrier-Protein] Reductase (Nadph) (N-C12:0), EC 1.3.1.10, 1.3.1.39, 2.3.1.85
   (2E)-Dodecenoyl-[acp] + NADPH + 2 H+ <-> NADP + Dodecanoyl-ACP  (cytosol)
   Genes: lph:LPV_0452 or lpp:lpp1821

36. Trans Dodec-2-Enoyl-[Acp] Reductase, EC 1.3.1.9, 2.3.1.86
   NAD + Dodecanoyl-ACP <-> NADH + 2 H+ + (2E)-Dodecenoyl-[acp]  (cytosol)
   Genes: lpp:lpp1821

37. Fatty-Acid Synthase, EC 2.3.1.85, 2.3.1.86, 4.2.1.61
   2 H+ + R-3-hydroxypalmitoyl-acyl-carrierprotein- <-> H2O + (2E)-Hexadecenoyl-[acp]  (cytosol)
   Genes: lph:LPV_0612 or lagl:BEN83_06385

38. Hexadecanoyl-[Acyl-Carrier Protein:Malonyl-Coa, EC 1.3.1.10, 2.3.1.85
   (2E)-Hexadecenoyl-[acp] + NADPH + H+ <-> NADP + hexadecanoyl-acp  (cytosol)
   Genes: lph:LPV_0452 or lpp:lpp1821

39. 2enoyl-acp reductase (c16:0), EC 1.3.1.9, 2.3.1.86
   NAD + hexadecanoyl-acp <-> NADH + H+ + (2E)-Hexadecenoyl-[acp]  (cytosol)
   Genes: lpp:lpp1821

Genes: lpp:lpp2184, mcw:A8L33_07750, smul:SMUL_3179, lph:LPV_1511, fll:EI427_03530, aalg:AREALGSMS7_02895, spsy:AZE41_06170, mesq:C7H62_0378, lpp:lpp0427, lpp:lpp0116, lpo:LPO_0411, lpp:lpp1352, plu:plu1885, lpp:lpp1920, fjo:Fjoh_4313, btd:BTI_4282, lpp:lpp2182, lph:LPV_1276, lpp:lpp1015, lpp:lpp1511, lpp:lpp2498, lpp:lpp1349, poc:NCTC13071_01766, mbf:BHV42_00585, lpn:lpg0462, lpn:lpg0785, lph:LPV_1453, lpo:LPO_0530, lph:LPV_0452, lpp:lpp1821, lph:LPV_0612, lagl:BEN83_06385

Subsystem: Fatty acid biosynthesis